# Base excision repair - Glutamicibacter sp. M10
KEGG pathway glm03410
Organism: Glutamicibacter sp. M10 (Prokaryotes > Bacteria > Actinomycetota > Glutamicibacter)
Derived from the reference map by orthology, which does not show that the pathway is active here.
Only part of this genome's gene assignments is listed here.
Class: Genetic Information Processing > Replication and repair

Base excision repair (BER) is the predominant DNA damage repair pathway for the processing of small base lesions, derived from oxidation and alkylation damages. BER is normally defined as DNA repair initiated by lesion-specific DNA glycosylases and completed by either of the two sub-pathways: short-patch BER where only one nucleotide is replaced and long-patch BER where 2-13 nucleotides are replaced. Each sub-pathway of BER relies on the formation of protein complexes that assemble at the site of the DNA lesion and facilitate repair in a coordinated fashion. This process of complex formation appears to provide an increase in specificity and efficiency to the BER pathway, thereby facilitating the maintenance of genome integrity by preventing the accumulation of highly toxic repair intermediates.

Genes
N6V40_16730: hypothetical protein [K01247; EC 3.2.2.21]
ligA (N6V40_15645): DNA ligase (NAD+) [K01972; EC 6.5.1.2]
N6V40_16960: uracil-DNA glycosylase [K03648; EC 3.2.2.27]
nth (N6V40_07140): endonuclease III [K10773; EC 3.2.2.-, 4.2.99.18]
